A KEGG organism pathway
Organism: Porphyromonas cangingivalis (Prokaryotes > Bacteria > Bacteroidota > Porphyromonas) (part 1 of 5)
Derived from the reference map by orthology, which does not show that the pathway is active here.

Reaction sequence 1
Step 1: Acetyl-[acyl-carrier protein] + Malonyl-[acyl-carrier protein] <=> Acetoacetyl-[acp]. Acetyl-[acyl-carrier protein] + Malonyl-[acyl-carrier protein] <=> Acetoacetyl-[acp] + CO2 + Acyl-carrier protein (R04355, EC 2.3.1.179). Catalysed by 3-oxoacyl-[acyl-carrier-protein] synthase II: fabF (NCTC12856_01925).
Step 2: Acetoacetyl-[acp] <=> (3R)-3-Hydroxybutanoyl-[acyl-carrier protein]. (3R)-3-Hydroxybutanoyl-[acyl-carrier protein] + NADP+ <=> Acetoacetyl-[acp] + NADPH + H+ (R04533, EC 1.1.1.100). Catalysed by 3-oxoacyl-[acyl-carrier protein] reductase: fabG_1 (NCTC12856_00412), fabG_2 (NCTC12856_01587).
Step 3: (3R)-3-Hydroxybutanoyl-[acyl-carrier protein] <=> But-2-enoyl-[acyl-carrier protein]. (3R)-3-Hydroxybutanoyl-[acyl-carrier protein] <=> But-2-enoyl-[acyl-carrier protein] + H2O (R04428, EC 4.2.1.59). Catalysed by UDP-3-O-[3-hydroxymyristoyl] N-acetylglucosamine deacetylase / 3-hydroxyacyl-[acyl-carrier-protein] dehydratase: lpxC (NCTC12856_00897).
Step 4: But-2-enoyl-[acyl-carrier protein] <=> Butyryl-[acp]. Butyryl-[acp] + NAD+ <=> But-2-enoyl-[acyl-carrier protein] + NADH + H+ (R04429, EC 1.3.1.9). Catalysed by enoyl-[acyl-carrier protein] reductase I: fabI (NCTC12856_02101); enoyl-[acyl-carrier protein] reductase II: NCTC12856_00533. Alternatively: Butyryl-[acp] + NADP+ <=> But-2-enoyl-[acyl-carrier protein] + NADPH + H+ (R04430, EC 1.3.1.10). Catalysed by enoyl-[acyl-carrier protein] reductase I: fabI.
Step 5: Butyryl-[acp] + Malonyl-[acyl-carrier protein] <=> 3-Oxohexanoyl-[acp]. Butyryl-[acp] + Malonyl-[acyl-carrier protein] <=> 3-Oxohexanoyl-[acp] + CO2 + Acyl-carrier protein (R04952, EC 2.3.1.179). Catalysed by 3-oxoacyl-[acyl-carrier-protein] synthase II: fabF.
Step 6: 3-Oxohexanoyl-[acp] <=> (3R)-3-Hydroxyhexanoyl-[acyl-carrier protein]. (3R)-3-Hydroxyhexanoyl-[acyl-carrier protein] + NADP+ <=> 3-Oxohexanoyl-[acp] + NADPH + H+ (R04953, EC 1.1.1.100). Catalysed by 3-oxoacyl-[acyl-carrier protein] reductase: fabG_1, fabG_2.
Step 7: (3R)-3-Hydroxyhexanoyl-[acyl-carrier protein] <=> trans-Hex-2-enoyl-[acp]. (3R)-3-Hydroxyhexanoyl-[acyl-carrier protein] <=> trans-Hex-2-enoyl-[acp] + H2O (R04954, EC 4.2.1.59). Catalysed by UDP-3-O-[3-hydroxymyristoyl] N-acetylglucosamine deacetylase / 3-hydroxyacyl-[acyl-carrier-protein] dehydratase: lpxC.
Step 8: trans-Hex-2-enoyl-[acp] <=> Hexanoyl-[acp]. Hexanoyl-[acp] + NAD+ <=> trans-Hex-2-enoyl-[acp] + NADH + H+ (R04955, EC 1.3.1.9). Catalysed by enoyl-[acyl-carrier protein] reductase I: fabI; enoyl-[acyl-carrier protein] reductase II: NCTC12856_00533. Alternatively: Hexanoyl-[acp] + NADP+ <=> trans-Hex-2-enoyl-[acp] + NADPH + H+ (R04956, EC 1.3.1.10). Catalysed by enoyl-[acyl-carrier protein] reductase I: fabI.
Step 9: Hexanoyl-[acp] + Malonyl-[acyl-carrier protein] <=> 3-Oxooctanoyl-[acp]. Hexanoyl-[acp] + Malonyl-[acyl-carrier protein] <=> 3-Oxooctanoyl-[acp] + CO2 + Acyl-carrier protein (R04957, EC 2.3.1.179). Catalysed by 3-oxoacyl-[acyl-carrier-protein] synthase II: fabF.
Step 10: 3-Oxooctanoyl-[acp] <=> (3R)-3-Hydroxyoctanoyl-[acyl-carrier protein]. (3R)-3-Hydroxyoctanoyl-[acyl-carrier protein] + NADP+ <=> 3-Oxooctanoyl-[acp] + NADPH + H+ (R04536, EC 1.1.1.100). Catalysed by 3-oxoacyl-[acyl-carrier protein] reductase: fabG_1, fabG_2.
Step 11: (3R)-3-Hydroxyoctanoyl-[acyl-carrier protein] <=> trans-Oct-2-enoyl-[acp]. (3R)-3-Hydroxyoctanoyl-[acyl-carrier protein] <=> trans-Oct-2-enoyl-[acp] + H2O (R04537, EC 4.2.1.59). Catalysed by UDP-3-O-[3-hydroxymyristoyl] N-acetylglucosamine deacetylase / 3-hydroxyacyl-[acyl-carrier-protein] dehydratase: lpxC.
Step 12: trans-Oct-2-enoyl-[acp] <=> Octanoyl-[acp]. Octanoyl-[acp] + NAD+ <=> trans-Oct-2-enoyl-[acp] + NADH + H+ (R04958, EC 1.3.1.9). Catalysed by enoyl-[acyl-carrier protein] reductase I: fabI; enoyl-[acyl-carrier protein] reductase II: NCTC12856_00533. Alternatively: Octanoyl-[acp] + NADP+ <=> trans-Oct-2-enoyl-[acp] + NADPH + H+ (R04959, EC 1.3.1.10). Catalysed by enoyl-[acyl-carrier protein] reductase I: fabI.
Step 13: Octanoyl-[acp] + Malonyl-[acyl-carrier protein] <=> 3-Oxodecanoyl-[acp]. Octanoyl-[acp] + Malonyl-[acyl-carrier protein] <=> 3-Oxodecanoyl-[acp] + CO2 + Acyl-carrier protein (R04960, EC 2.3.1.179). Catalysed by 3-oxoacyl-[acyl-carrier-protein] synthase II: fabF.
Step 14: 3-Oxodecanoyl-[acp] <=> (3R)-3-Hydroxydecanoyl-[acyl-carrier protein]. (3R)-3-Hydroxydecanoyl-[acyl-carrier protein] + NADP+ <=> 3-Oxodecanoyl-[acp] + NADPH (R04534, EC 1.1.1.100). Catalysed by 3-oxoacyl-[acyl-carrier protein] reductase: fabG_1, fabG_2.
Step 15: (3R)-3-Hydroxydecanoyl-[acyl-carrier protein] <=> trans-Dec-2-enoyl-[acp]. (3R)-3-Hydroxydecanoyl-[acyl-carrier protein] <=> trans-Dec-2-enoyl-[acp] + H2O (R04535, EC 4.2.1.59). Catalysed by UDP-3-O-[3-hydroxymyristoyl] N-acetylglucosamine deacetylase / 3-hydroxyacyl-[acyl-carrier-protein] dehydratase: lpxC.
Step 16: trans-Dec-2-enoyl-[acp] <=> Decanoyl-[acp]. Decanoyl-[acp] + NAD+ <=> trans-Dec-2-enoyl-[acp] + NADH + H+ (R04961, EC 1.3.1.9). Catalysed by enoyl-[acyl-carrier protein] reductase I: fabI; enoyl-[acyl-carrier protein] reductase II: NCTC12856_00533. Alternatively: Decanoyl-[acp] + NADP+ <=> trans-Dec-2-enoyl-[acp] + NADPH + H+ (R04962, EC 1.3.1.10). Catalysed by enoyl-[acyl-carrier protein] reductase I: fabI.
Step 17: Decanoyl-[acp] + Malonyl-[acyl-carrier protein] <=> 3-Oxododecanoyl-[acp]. Decanoyl-[acp] + Malonyl-[acyl-carrier protein] <=> 3-Oxododecanoyl-[acp] + CO2 + Acyl-carrier protein (R04963, EC 2.3.1.179). Catalysed by 3-oxoacyl-[acyl-carrier-protein] synthase II: fabF.
Step 18: 3-Oxododecanoyl-[acp] <=> (3R)-3-Hydroxydodecanoyl-[acyl-carrier protein]. (3R)-3-Hydroxydodecanoyl-[acyl-carrier protein] + NADP+ <=> 3-Oxododecanoyl-[acp] + NADPH + H+ (R04964, EC 1.1.1.100). Catalysed by 3-oxoacyl-[acyl-carrier protein] reductase: fabG_1, fabG_2.
Step 19: (3R)-3-Hydroxydodecanoyl-[acyl-carrier protein] <=> trans-Dodec-2-enoyl-[acp]. (3R)-3-Hydroxydodecanoyl-[acyl-carrier protein] <=> trans-Dodec-2-enoyl-[acp] + H2O (R04965, EC 4.2.1.59). Catalysed by UDP-3-O-[3-hydroxymyristoyl] N-acetylglucosamine deacetylase / 3-hydroxyacyl-[acyl-carrier-protein] dehydratase: lpxC.
Step 20: trans-Dodec-2-enoyl-[acp] <=> Dodecanoyl-[acyl-carrier protein]. Dodecanoyl-[acyl-carrier protein] + NAD+ <=> trans-Dodec-2-enoyl-[acp] + NADH + H+ (R04724, EC 1.3.1.9). Catalysed by enoyl-[acyl-carrier protein] reductase I: fabI; enoyl-[acyl-carrier protein] reductase II: NCTC12856_00533. Alternatively: Dodecanoyl-[acyl-carrier protein] + NADP+ <=> trans-Dodec-2-enoyl-[acp] + NADPH + H+ (R04725, EC 1.3.1.10). Catalysed by enoyl-[acyl-carrier protein] reductase I: fabI.
Step 21: Dodecanoyl-[acyl-carrier protein] + Malonyl-[acyl-carrier protein] <=> 3-Oxotetradecanoyl-[acp]. Dodecanoyl-[acyl-carrier protein] + Malonyl-[acyl-carrier protein] <=> 3-Oxotetradecanoyl-[acp] + CO2 + Acyl-carrier protein (R04726, EC 2.3.1.179). Catalysed by 3-oxoacyl-[acyl-carrier-protein] synthase II: fabF.
Step 22: 3-Oxotetradecanoyl-[acp] <=> (3R)-3-Hydroxytetradecanoyl-[acyl-carrier protein]. (3R)-3-Hydroxytetradecanoyl-[acyl-carrier protein] + NADP+ <=> 3-Oxotetradecanoyl-[acp] + NADPH + H+ (R04566, EC 1.1.1.100). Catalysed by 3-oxoacyl-[acyl-carrier protein] reductase: fabG_1, fabG_2.
Step 23: (3R)-3-Hydroxytetradecanoyl-[acyl-carrier protein] <=> trans-Tetradec-2-enoyl-[acp]. (3R)-3-Hydroxytetradecanoyl-[acyl-carrier protein] <=> trans-Tetradec-2-enoyl-[acp] + H2O (R04568, EC 4.2.1.59). Catalysed by UDP-3-O-[3-hydroxymyristoyl] N-acetylglucosamine deacetylase / 3-hydroxyacyl-[acyl-carrier-protein] dehydratase: lpxC.
Step 24: trans-Tetradec-2-enoyl-[acp] <=> Tetradecanoyl-[acp]. Tetradecanoyl-[acp] + NAD+ <=> trans-Tetradec-2-enoyl-[acp] + NADH + H+ (R04966, EC 1.3.1.9). Catalysed by enoyl-[acyl-carrier protein] reductase I: fabI; enoyl-[acyl-carrier protein] reductase II: NCTC12856_00533. Alternatively: Tetradecanoyl-[acp] + NADP+ <=> trans-Tetradec-2-enoyl-[acp] + NADPH + H+ (R04967, EC 1.3.1.10). Catalysed by enoyl-[acyl-carrier protein] reductase I: fabI.
Step 25: Tetradecanoyl-[acp] + Malonyl-[acyl-carrier protein] <=> 3-Oxohexadecanoyl-[acp]. Tetradecanoyl-[acp] + Malonyl-[acyl-carrier protein] <=> 3-Oxohexadecanoyl-[acp] + CO2 + Acyl-carrier protein (R04968, EC 2.3.1.179). Catalysed by 3-oxoacyl-[acyl-carrier-protein] synthase II: fabF.
Step 26: 3-Oxohexadecanoyl-[acp] <=> (3R)-3-Hydroxypalmitoyl-[acyl-carrier protein]. (3R)-3-Hydroxypalmitoyl-[acyl-carrier protein] + NADP+ <=> 3-Oxohexadecanoyl-[acp] + NADPH + H+ (R04543, EC 1.1.1.100). Catalysed by 3-oxoacyl-[acyl-carrier protein] reductase: fabG_1, fabG_2.
Step 27: (3R)-3-Hydroxypalmitoyl-[acyl-carrier protein] <=> trans-Hexadec-2-enoyl-[acp]. (3R)-3-Hydroxypalmitoyl-[acyl-carrier protein] <=> trans-Hexadec-2-enoyl-[acp] + H2O (R04544, EC 4.2.1.59). Catalysed by UDP-3-O-[3-hydroxymyristoyl] N-acetylglucosamine deacetylase / 3-hydroxyacyl-[acyl-carrier-protein] dehydratase: lpxC.
Step 28: trans-Hexadec-2-enoyl-[acp] <=> Hexadecanoyl-[acp]. Hexadecanoyl-[acp] + NAD+ <=> trans-Hexadec-2-enoyl-[acp] + NADH + H+ (R04969, EC 1.3.1.9). Catalysed by enoyl-[acyl-carrier protein] reductase I: fabI; enoyl-[acyl-carrier protein] reductase II: NCTC12856_00533. Alternatively: Hexadecanoyl-[acp] + NADP+ <=> trans-Hexadec-2-enoyl-[acp] + NADPH + H+ (R04970, EC 1.3.1.10). Catalysed by enoyl-[acyl-carrier protein] reductase I: fabI.

Reaction sequence 2 (genes listed for only part of it)
Step 1: GTP <=> Formamidopyrimidine nucleoside triphosphate. GTP + H2O <=> Formamidopyrimidine nucleoside triphosphate (R00428, EC 3.5.4.16). Catalysed by GTP cyclohydrolase IA: folE (NCTC12856_00678).
Step 2: Formamidopyrimidine nucleoside triphosphate <=> 2,5-Diaminopyrimidine nucleoside triphosphate. Formamidopyrimidine nucleoside triphosphate + H2O <=> 2,5-Diaminopyrimidine nucleoside triphosphate + Formate (R05046, EC 3.5.4.16). Catalysed by GTP cyclohydrolase IA: folE.
Step 3: 2,5-Diaminopyrimidine nucleoside triphosphate <=> 2,5-Diamino-6-(5'-triphosphoryl-3',4'-trihydroxy-2'-oxopentyl)-amino-4-oxopyrimidine (R05048, EC 3.5.4.16). Catalysed by GTP cyclohydrolase IA: folE.
Step 4: 2,5-Diamino-6-(5'-triphosphoryl-3',4'-trihydroxy-2'-oxopentyl)-amino-4-oxopyrimidine <=> 7,8-Dihydroneopterin 3'-triphosphate. 7,8-Dihydroneopterin 3'-triphosphate + H2O <=> 2,5-Diamino-6-(5'-triphosphoryl-3',4'-trihydroxy-2'-oxopentyl)-amino-4-oxopyrimidine (R04639, EC 3.5.4.16). Catalysed by GTP cyclohydrolase IA: folE.
Step 5: 7,8-Dihydroneopterin 3'-triphosphate <=> Dihydroneopterin phosphate. Reaction R04638. No gene is listed for this step.
Step 6: Dihydroneopterin phosphate <=> 7,8-Dihydroneopterin. Reaction R04621. No gene is listed for this step.
- Alternative to steps 5-6: 7,8-Dihydroneopterin 3'-triphosphate <=> 7,8-Dihydroneopterin. 7,8-Dihydroneopterin 3'-triphosphate + 3 H2O <=> 7,8-Dihydroneopterin + 3 Orthophosphate (R04620, EC 3.1.3.1). Catalysed by alkaline phosphatase: phoA_1 (NCTC12856_00764).
Step 7: 7,8-Dihydroneopterin <=> 6-(Hydroxymethyl)-7,8-dihydropterin. 7,8-Dihydroneopterin <=> Glycolaldehyde + 6-(Hydroxymethyl)-7,8-dihydropterin (R03504, EC 4.1.2.25). Catalysed by 7,8-dihydroneopterin aldolase/epimerase/oxygenase: folB (NCTC12856_00701).
Step 8: 6-(Hydroxymethyl)-7,8-dihydropterin <=> 6-Hydroxymethyl-7,8-dihydropterin diphosphate. ATP + 6-(Hydroxymethyl)-7,8-dihydropterin <=> AMP + 6-Hydroxymethyl-7,8-dihydropterin diphosphate (R03503, EC 2.7.6.3). Catalysed by 2-amino-4-hydroxy-6-hydroxymethyldihydropteridine diphosphokinase: sulD (NCTC12856_00022).
Step 9: From the product of step 7: 6-(Hydroxymethyl)-7,8-dihydropterin <=> Dihydropteroate. 6-(Hydroxymethyl)-7,8-dihydropterin + 4-Aminobenzoate <=> Dihydropteroate + H2O (R03066, EC 2.5.1.15). Catalysed by dihydropteroate synthase: folP (NCTC12856_01833).
Step 10: From the product of step 8: 6-Hydroxymethyl-7,8-dihydropterin diphosphate <=> Dihydropteroate. 6-Hydroxymethyl-7,8-dihydropterin diphosphate + 4-Aminobenzoate <=> Diphosphate + Dihydropteroate (R03067, EC 2.5.1.15). Catalysed by dihydropteroate synthase: folP.
Step 11: Dihydropteroate <=> Dihydrofolate. ATP + Dihydropteroate + L-Glutamate <=> ADP + Orthophosphate + Dihydrofolate (R02237, EC 6.3.2.12, 6.3.2.17). Catalysed by dihydrofolate synthase / folylpolyglutamate synthase: folC (NCTC12856_01983).
Step 12: Dihydrofolate <=> Tetrahydrofolate. Tetrahydrofolate + NAD+ <=> Dihydrofolate + NADH + H+ (R00936, EC 1.5.1.3). Catalysed by dihydrofolate reductase: dhfrIII (NCTC12856_01108). Alternatively: Tetrahydrofolate + NADP+ <=> Dihydrofolate + NADPH + H+ (R00939, EC 1.5.1.3). Catalysed by dihydrofolate reductase: dhfrIII.

Reaction sequence 3
Step 1: alpha-D-Glucose <=> alpha-D-Glucose 6-phosphate. ATP + alpha-D-Glucose <=> ADP + alpha-D-Glucose 6-phosphate (R01786, EC 2.7.1.2). Catalysed by glucokinase: glcK (NCTC12856_00164).
Step 2: alpha-D-Glucose 6-phosphate <=> D-Fructose 6-phosphate (R13199, EC 5.3.1.9). Catalysed by glucose-6-phosphate isomerase: pgiB (NCTC12856_00595).
Step 3: D-Fructose 6-phosphate <=> D-Fructose 1,6-bisphosphate. ATP + D-Fructose 6-phosphate <=> ADP + D-Fructose 1,6-bisphosphate (R00756, EC 2.7.1.11). Catalysed by ATP-dependent phosphofructokinase / diphosphate-dependent phosphofructokinase: pfp (NCTC12856_00946).
Step 4: D-Fructose 1,6-bisphosphate <=> Glycerone phosphate + D-Glyceraldehyde 3-phosphate (R01068, EC 4.1.2.13). Catalysed by fructose-bisphosphate aldolase, class II: fda (NCTC12856_00428).
Step 5: Glycerone phosphate <=> D-Glyceraldehyde 3-phosphate. D-Glyceraldehyde 3-phosphate <=> Glycerone phosphate (R01015, EC 5.3.1.1). Catalysed by triosephosphate isomerase (TIM): tpiA (NCTC12856_01549).
Step 6: D-Glyceraldehyde 3-phosphate <=> 3-Phospho-D-glyceroyl phosphate. D-Glyceraldehyde 3-phosphate + Orthophosphate + NAD+ <=> 3-Phospho-D-glyceroyl phosphate + NADH + H+ (R01061, EC 1.2.1.12). Catalysed by glyceraldehyde 3-phosphate dehydrogenase (phosphorylating): gapA (NCTC12856_00947).
Step 7: 3-Phospho-D-glyceroyl phosphate <=> 3-Phospho-D-glycerate. ATP + 3-Phospho-D-glycerate <=> ADP + 3-Phospho-D-glyceroyl phosphate (R01512, EC 2.7.2.3). Catalysed by phosphoglycerate kinase: pgk (NCTC12856_01316).
Step 8: 3-Phospho-D-glycerate <=> 2-Phospho-D-glycerate. 2-Phospho-D-glycerate <=> 3-Phospho-D-glycerate (R01518, EC 5.4.2.11). Catalysed by 2,3-bisphosphoglycerate-dependent phosphoglycerate mutase: gpmA (NCTC12856_01402); 2,3-bisphosphoglycerate-dependent phosphoglycerate mutase: NCTC12856_00606.
Step 9: 2-Phospho-D-glycerate <=> Phosphoenolpyruvate. 2-Phospho-D-glycerate <=> Phosphoenolpyruvate + H2O (R00658, EC 4.2.1.11). Catalysed by enolase 1/2/3: eno (NCTC12856_00100).
Step 10: Phosphoenolpyruvate <=> Pyruvate. ATP + Pyruvate <=> ADP + Phosphoenolpyruvate (R00200, EC 2.7.1.40). Catalysed by pyruvate kinase: pyk (NCTC12856_00600).

Reaction sequence 4
Step 1: Cob(II)yrinate a,c diamide <=> Adenosyl cobyrinate a,c diamide. 2 ATP + 2 Cob(II)yrinate a,c diamide + [Reduced NADPH---hemoprotein reductase] <=> 2 Triphosphate + 2 Adenosyl cobyrinate a,c diamide + [Oxidized NADPH---hemoprotein reductase] (R12184, EC 2.5.1.17). Catalysed by cob(I)alamin adenosyltransferase: yvqK (NCTC12856_01331); cob(I)alamin adenosyltransferase: btuR (NCTC12856_00607).
Step 2: Adenosyl cobyrinate a,c diamide <=> Adenosyl cobyrinate hexaamide. Adenosyl cobyrinate a,c diamide + 4 L-Glutamine + 4 ATP + 4 H2O <=> Adenosyl cobyrinate hexaamide + 4 L-Glutamate + 4 Orthophosphate + 4 ADP (R05225, EC 6.3.5.10). Catalysed by adenosylcobyric acid synthase: cobQ (NCTC12856_00653).
Step 3: Adenosyl cobyrinate hexaamide <=> Adenosyl cobinamide. ATP + Adenosyl cobyrinate hexaamide + (R)-1-Aminopropan-2-ol <=> ADP + Orthophosphate + Adenosyl cobinamide (R07302, EC 6.3.1.10). Catalysed by adenosylcobinamide-phosphate synthase: NCTC12856_00655.
Step 4: Adenosyl cobinamide <=> Adenosyl cobinamide phosphate. Adenosyl cobinamide + ATP <=> Adenosyl cobinamide phosphate + ADP (R05221, EC 2.7.1.156). Catalysed by adenosylcobinamide kinase / adenosylcobinamide-phosphate guanylyltransferase: cobP (NCTC12856_00649). Alternatively: Adenosyl cobinamide + GTP <=> Adenosyl cobinamide phosphate + GDP (R06558, EC 2.7.1.156). Catalysed by adenosylcobinamide kinase / adenosylcobinamide-phosphate guanylyltransferase: cobP.
- Alternative to steps 3-4: Adenosyl cobyrinate hexaamide <=> Adenosyl cobinamide phosphate. Adenosyl cobyrinate hexaamide + D-1-Aminopropan-2-ol O-phosphate + ATP <=> Adenosyl cobinamide phosphate + ADP + Orthophosphate (R06529, EC 6.3.1.10). Catalysed by adenosylcobinamide-phosphate synthase: NCTC12856_00655.
Step 5: Adenosyl cobinamide phosphate <=> Adenosine-GDP-cobinamide. Adenosyl cobinamide phosphate + GTP <=> Adenosine-GDP-cobinamide + Diphosphate (R05222, EC 2.7.7.62). Catalysed by adenosylcobinamide kinase / adenosylcobinamide-phosphate guanylyltransferase: cobP.
Step 6: New starting compound: Dimethylbenzimidazole <=> N1-(5-Phospho-alpha-D-ribosyl)-5,6-dimethylbenzimidazole. Nicotinate D-ribonucleotide + Dimethylbenzimidazole <=> Nicotinate + N1-(5-Phospho-alpha-D-ribosyl)-5,6-dimethylbenzimidazole + H+ (R04148, EC 2.4.2.21). Catalysed by nicotinate-nucleotide--dimethylbenzimidazole phosphoribosyltransferase: cobT (NCTC12856_00650).
Step 7: N1-(5-Phospho-alpha-D-ribosyl)-5,6-dimethylbenzimidazole <=> alpha-Ribazole. N1-(5-Phospho-alpha-D-ribosyl)-5,6-dimethylbenzimidazole + H2O <=> alpha-Ribazole + Orthophosphate (R04594, EC 3.1.3.73). Catalysed by alpha-ribazole phosphatase: NCTC12856_00458, NCTC12856_00652.
Step 8: Adenosine-GDP-cobinamide + alpha-Ribazole <=> Cobamide coenzyme. Cobamide coenzyme + GMP <=> Adenosine-GDP-cobinamide + alpha-Ribazole (R05223, EC 2.7.8.26). Catalysed by adenosylcobinamide-GDP ribazoletransferase: NCTC12856_00651.

Reaction sequence 5
Step 1: GTP <=> 2,5-Diamino-6-(5-phospho-D-ribosylamino)pyrimidin-4(3H)-one. GTP + 4 H2O <=> Formate + 2,5-Diamino-6-(5-phospho-D-ribosylamino)pyrimidin-4(3H)-one + 2 Orthophosphate (R00425, EC 3.5.4.25). Catalysed by 3,4-dihydroxy 2-butanone 4-phosphate synthase / GTP cyclohydrolase II: ribBA (NCTC12856_00819).
Step 2: 2,5-Diamino-6-(5-phospho-D-ribosylamino)pyrimidin-4(3H)-one <=> 5-Amino-6-(5'-phosphoribosylamino)uracil. 2,5-Diamino-6-(5-phospho-D-ribosylamino)pyrimidin-4(3H)-one + H2O <=> 5-Amino-6-(5'-phosphoribosylamino)uracil + Ammonia (R03459, EC 3.5.4.26). Catalysed by diaminohydroxyphosphoribosylaminopyrimidine deaminase / 5-amino-6-(5-phosphoribosylamino)uracil reductase: ribD (NCTC12856_00765).
Step 3: 5-Amino-6-(5'-phosphoribosylamino)uracil <=> 5-Amino-6-(5'-phospho-D-ribitylamino)uracil. 5-Amino-6-(5'-phospho-D-ribitylamino)uracil + NADP+ <=> 5-Amino-6-(5'-phosphoribosylamino)uracil + NADPH + H+ (R03458, EC 1.1.1.193). Catalysed by diaminohydroxyphosphoribosylaminopyrimidine deaminase / 5-amino-6-(5-phosphoribosylamino)uracil reductase: ribD.
Step 4: 5-Amino-6-(5'-phospho-D-ribitylamino)uracil <=> 5-Amino-6-(1-D-ribitylamino)uracil. 5-Amino-6-(5'-phospho-D-ribitylamino)uracil + H2O <=> 5-Amino-6-(1-D-ribitylamino)uracil + Orthophosphate (R07280, EC 3.1.3.104). Catalysed by 5-amino-6-(5-phospho-D-ribitylamino)uracil phosphatase: yihX (NCTC12856_00666).
Step 5: New starting compound: D-Ribulose 5-phosphate <=> L-3,4-Dihydroxybutan-2-one 4-phosphate. D-Ribulose 5-phosphate <=> L-3,4-Dihydroxybutan-2-one 4-phosphate + Formate (R07281, EC 4.1.99.12). Catalysed by 3,4-dihydroxy 2-butanone 4-phosphate synthase / GTP cyclohydrolase II: ribBA.
Step 6: 5-Amino-6-(1-D-ribitylamino)uracil + L-3,4-Dihydroxybutan-2-one 4-phosphate <=> 6,7-Dimethyl-8-(D-ribityl)lumazine. 5-Amino-6-(1-D-ribitylamino)uracil + L-3,4-Dihydroxybutan-2-one 4-phosphate <=> 6,7-Dimethyl-8-(D-ribityl)lumazine + 2 H2O + Orthophosphate (R04457, EC 2.5.1.78). Catalysed by 6,7-dimethyl-8-ribityllumazine synthase: ribH (NCTC12856_00774).
Step 7: 6,7-Dimethyl-8-(D-ribityl)lumazine <=> Riboflavin. 2 6,7-Dimethyl-8-(D-ribityl)lumazine <=> Riboflavin + 5-Amino-6-(1-D-ribitylamino)uracil (R00066, EC 2.5.1.9). Catalysed by riboflavin synthase: ribE (NCTC12856_00996).
Step 8: Riboflavin <=> FMN. ATP + Riboflavin <=> ADP + FMN (R00549, EC 2.7.1.26). Catalysed by riboflavin kinase / FMN adenylyltransferase: ribF (NCTC12856_00682).
Step 9: FMN <=> FAD. ATP + FMN <=> Diphosphate + FAD (R00161, EC 2.7.7.2). Catalysed by riboflavin kinase / FMN adenylyltransferase: ribF.

Reaction sequence 6
Step 1: D-Glyceraldehyde 3-phosphate + Pyruvate <=> 1-Deoxy-D-xylulose 5-phosphate. Pyruvate + D-Glyceraldehyde 3-phosphate <=> 1-Deoxy-D-xylulose 5-phosphate + CO2 (R05636, EC 2.2.1.7). Catalysed by 1-deoxy-D-xylulose-5-phosphate synthase: dxs (NCTC12856_01870).
Step 2: 1-Deoxy-D-xylulose 5-phosphate <=> 2-C-Methyl-D-erythritol 4-phosphate. 2-C-Methyl-D-erythritol 4-phosphate + NADP+ <=> 1-Deoxy-D-xylulose 5-phosphate + NADPH + H+ (R05688, EC 1.1.1.267). Catalysed by 1-deoxy-D-xylulose-5-phosphate reductoisomerase: dxr (NCTC12856_00621).
Step 3: 2-C-Methyl-D-erythritol 4-phosphate <=> 4-(Cytidine 5'-diphospho)-2-C-methyl-D-erythritol. 2-C-Methyl-D-erythritol 4-phosphate + CTP <=> 4-(Cytidine 5'-diphospho)-2-C-methyl-D-erythritol + Diphosphate (R05633, EC 2.7.7.60). Catalysed by 2-C-methyl-D-erythritol 4-phosphate cytidylyltransferase: ispD (NCTC12856_01831).
Step 4: 4-(Cytidine 5'-diphospho)-2-C-methyl-D-erythritol <=> 2-Phospho-4-(cytidine 5'-diphospho)-2-C-methyl-D-erythritol. 4-(Cytidine 5'-diphospho)-2-C-methyl-D-erythritol + ATP <=> 2-Phospho-4-(cytidine 5'-diphospho)-2-C-methyl-D-erythritol + ADP (R05634, EC 2.7.1.148). Catalysed by 4-diphosphocytidyl-2-C-methyl-D-erythritol kinase: ispE (NCTC12856_00469).
Step 5: 2-Phospho-4-(cytidine 5'-diphospho)-2-C-methyl-D-erythritol <=> 2-C-Methyl-D-erythritol 2,4-cyclodiphosphate. 2-Phospho-4-(cytidine 5'-diphospho)-2-C-methyl-D-erythritol <=> 2-C-Methyl-D-erythritol 2,4-cyclodiphosphate + CMP (R05637, EC 4.6.1.12). Catalysed by 2-C-methyl-D-erythritol 2,4-cyclodiphosphate synthase: ispF (NCTC12856_00840).
Step 6: 2-C-Methyl-D-erythritol 2,4-cyclodiphosphate <=> 1-Hydroxy-2-methyl-2-butenyl 4-diphosphate. 2-C-Methyl-D-erythritol 2,4-cyclodiphosphate + 2 Reduced ferredoxin <=> 1-Hydroxy-2-methyl-2-butenyl 4-diphosphate + H2O + 2 Oxidized ferredoxin (R08689, EC 1.17.7.1). Catalysed by (E)-4-hydroxy-3-methylbut-2-enyl-diphosphate synthase: ispG (NCTC12856_00861). Alternatively: 1-Hydroxy-2-methyl-2-butenyl 4-diphosphate + H2O + Oxidized flavodoxin <=> 2-C-Methyl-D-erythritol 2,4-cyclodiphosphate + Reduced flavodoxin (R10859, EC 1.17.7.3). Catalysed by (E)-4-hydroxy-3-methylbut-2-enyl-diphosphate synthase: ispG.
Step 7: 1-Hydroxy-2-methyl-2-butenyl 4-diphosphate <=> Isopentenyl diphosphate. 1-Hydroxy-2-methyl-2-butenyl 4-diphosphate + 2 Reduced ferredoxin + 2 H+ <=> Isopentenyl diphosphate + 2 Oxidized ferredoxin + H2O (R05884, EC 1.17.7.4). Catalysed by 4-hydroxy-3-methylbut-2-en-1-yl diphosphate reductase: ispH (NCTC12856_00617).
Step 8: Isopentenyl diphosphate <=> Dimethylallyl diphosphate (R01123, EC 5.3.3.2). Catalysed by isopentenyl-diphosphate Delta-isomerase: idi (NCTC12856_01442).

Reaction sequence 7
Step 1: Oxaloacetate <=> Phosphoenolpyruvate. ATP + Oxaloacetate <=> ADP + Phosphoenolpyruvate + CO2 (R00341, EC 4.1.1.49). Catalysed by phosphoenolpyruvate carboxykinase (ATP): pckA (NCTC12856_00999).
Step 2: Phosphoenolpyruvate <=> 2-Phospho-D-glycerate. Reaction R00658 (eno), as in step 9 of reaction sequence 3.
Step 3: 2-Phospho-D-glycerate <=> 3-Phospho-D-glycerate. Reaction R01518 (gpmA, NCTC12856_00606), as in step 8 of reaction sequence 3.
Step 4: 3-Phospho-D-glycerate <=> 3-Phospho-D-glyceroyl phosphate. Reaction R01512 (pgk), as in step 7 of reaction sequence 3.
Step 5: 3-Phospho-D-glyceroyl phosphate <=> D-Glyceraldehyde 3-phosphate. Reaction R01061 (gapA), as in step 6 of reaction sequence 3.
Step 6: D-Glyceraldehyde 3-phosphate <=> Glycerone phosphate. Reaction R01015 (tpiA), as in step 5 of reaction sequence 3.
Step 7: Glycerone phosphate + D-Glyceraldehyde 3-phosphate <=> D-Fructose 1,6-bisphosphate. Reaction R01068 (fda), as in step 4 of reaction sequence 3.
Step 8: D-Fructose 1,6-bisphosphate <=> D-Fructose 6-phosphate. D-Fructose 1,6-bisphosphate + H2O <=> D-Fructose 6-phosphate + Orthophosphate (R00762, EC 3.1.3.11). Catalysed by fructose-1,6-bisphosphatase III: fbp_2 (NCTC12856_00979).

Reaction sequence 8
Step 1: L-Glutamyl-tRNA(Glu) <=> (S)-4-Amino-5-oxopentanoate. L-Glutamyl-tRNA(Glu) + NADPH + H+ <=> (S)-4-Amino-5-oxopentanoate + tRNA(Glu) + NADP+ (R04109, EC 1.2.1.70). Catalysed by glutamyl-tRNA reductase: hemA (NCTC12856_00732).
Step 2: (S)-4-Amino-5-oxopentanoate <=> 5-Aminolevulinate. 5-Aminolevulinate <=> (S)-4-Amino-5-oxopentanoate (R02272, EC 5.4.3.8). Catalysed by glutamate-1-semialdehyde 2,1-aminomutase: hemL (NCTC12856_00728).
Step 3: 5-Aminolevulinate <=> Porphobilinogen. 2 5-Aminolevulinate <=> Porphobilinogen + 2 H2O (R00036, EC 4.2.1.24). Catalysed by porphobilinogen synthase: hemB (NCTC12856_00729).
Step 4: Porphobilinogen <=> Hydroxymethylbilane. 4 Porphobilinogen + H2O <=> Hydroxymethylbilane + 4 Ammonia (R00084, EC 2.5.1.61). Catalysed by hydroxymethylbilane synthase: hemC (NCTC12856_00731).
Step 5: Hydroxymethylbilane <=> Uroporphyrinogen III. Hydroxymethylbilane <=> Uroporphyrinogen III + H2O (R03165, EC 4.2.1.75). Catalysed by uroporphyrinogen-III synthase: NCTC12856_00730, NCTC12856_00954; uroporphyrinogen III methyltransferase / synthase: cysG (NCTC12856_01943).
Step 6: Uroporphyrinogen III <=> Precorrin 2. 2 S-Adenosyl-L-methionine + Uroporphyrinogen III <=> 2 S-Adenosyl-L-homocysteine + Precorrin 2 (R03194, EC 2.1.1.107). Catalysed by uroporphyrin-III C-methyltransferase / precorrin-2 dehydrogenase / sirohydrochlorin ferrochelatase: nikO (NCTC12856_01944); uroporphyrinogen III methyltransferase / synthase: cysG.
Step 7: Precorrin 2 <=> Sirohydrochlorin. Precorrin 2 + NAD+ <=> Sirohydrochlorin + NADH + H+ (R03947, EC 1.3.1.76). Catalysed by uroporphyrin-III C-methyltransferase / precorrin-2 dehydrogenase / sirohydrochlorin ferrochelatase: nikO.
Step 8: Sirohydrochlorin <=> Siroheme. Siroheme + 2 H+ <=> Fe2+ + Sirohydrochlorin (R02864, EC 4.99.1.4). Catalysed by uroporphyrin-III C-methyltransferase / precorrin-2 dehydrogenase / sirohydrochlorin ferrochelatase: nikO.

Reaction sequence 9
Step 1: L-Glutamine <=> Carbamoyl phosphate. 2 ATP + L-Glutamine + HCO3- + H2O <=> 2 ADP + Orthophosphate + L-Glutamate + Carbamoyl phosphate (R00575, EC 6.3.5.5). Catalysed by carbamoyl-phosphate synthase large subunit: carB_1 (NCTC12856_00302); carbamoyl-phosphate synthase small subunit: carA (NCTC12856_00301).
Step 2: Carbamoyl phosphate <=> N-Carbamoyl-L-aspartate. Carbamoyl phosphate + L-Aspartate <=> Orthophosphate + N-Carbamoyl-L-aspartate (R01397, EC 2.1.3.2). Catalysed by aspartate carbamoyltransferase catalytic subunit: pyrB (NCTC12856_00190); aspartate carbamoyltransferase regulatory subunit: pyrI (NCTC12856_00189).
Step 3: N-Carbamoyl-L-aspartate <=> (S)-Dihydroorotate. (S)-Dihydroorotate + H2O <=> N-Carbamoyl-L-aspartate (R01993, EC 3.5.2.3). Catalysed by dihydroorotase: allB (NCTC12856_00694).
Step 4: (S)-Dihydroorotate <=> Orotate. (S)-Dihydroorotate + Fumarate <=> Orotate + Succinate (R01867, EC 1.3.98.1). Catalysed by dihydroorotate dehydrogenase (fumarate): preA (NCTC12856_00153). Alternatively: (S)-Dihydroorotate + NAD+ <=> Orotate + H+ + NADH (R01869, EC 1.3.1.14). Catalysed by dihydroorotate dehydrogenase electron transfer subunit: pyrK_1 (NCTC12856_00395); dihydroorotate dehydrogenase (NAD+) catalytic subunit: pyrD (NCTC12856_00396).
Step 5: Orotate + 5-Phospho-alpha-D-ribose 1-diphosphate <=> Orotidine 5'-phosphate. Orotidine 5'-phosphate + Diphosphate <=> Orotate + 5-Phospho-alpha-D-ribose 1-diphosphate (R01870, EC 2.4.2.10). Catalysed by orotate phosphoribosyltransferase: pyrE (NCTC12856_02020).
Step 6: Orotidine 5'-phosphate <=> UMP. Orotidine 5'-phosphate <=> UMP + CO2 (R00965, EC 4.1.1.23). Catalysed by orotidine-5'-phosphate decarboxylase: NCTC12856_00899.

Reaction sequence 10 (genes listed for only part of it)
Step 1: Geranylgeranyl diphosphate <=> Prephytoene diphosphate. 2 Geranylgeranyl diphosphate <=> Diphosphate + Prephytoene diphosphate (R02065, EC 2.5.1.32). Catalysed by 15-cis-phytoene synthase: crtM (NCTC12856_01441).
Step 2: Prephytoene diphosphate <=> 15-cis-Phytoene. Prephytoene diphosphate <=> Diphosphate + 15-cis-Phytoene (R04218, EC 2.5.1.32). Catalysed by 15-cis-phytoene synthase: crtM.
Step 3: 15-cis-Phytoene <=> 15,9'-dicis-Phytofluene. Reaction R09653. No gene is listed for this step.
Step 4: 15,9'-dicis-Phytofluene <=> 9,15,9'-tricis-zeta-Carotene. Reaction R09654. No gene is listed for this step.
Step 5: 9,15,9'-tricis-zeta-Carotene <=> 9,9'-dicis-zeta-Carotene. Reaction R09655. No gene is listed for this step.
Step 6: 9,9'-dicis-zeta-Carotene <=> 7,9,9'-tricis-Neurosporene. Reaction R09656. No gene is listed for this step.
Step 7: 7,9,9'-tricis-Neurosporene <=> 7,9,7',9'-tetracis-Lycopene. Reaction R09658. No gene is listed for this step.
Step 8: 7,9,7',9'-tetracis-Lycopene <=> Lycopene. Reaction R07512. No gene is listed for this step.

Name of this pathway: Metabolic pathways - Porphyromonas cangingivalis
KEGG pathway pcag01100
Class: Pathway map
